One subsystem of Arnold2014_fum2_Cold_Loopless_100140 (HAHerrmann/FluxSamplingCol0Fum2), a genome-scale metabolic model of Arabidopsis thaliana: 3 reactions and 4 genes.

- Glutamate + Pyruvate <=> alpha-Ketoglutarate, 2-Oxoglutarate + Alanine in the chloroplast. Ala transaminase (EC 2.6.1.2), encoded by GGT1 or AOAT2 or AlaAT1.
- Pyruvate + Glutamate => alpha-Ketoglutarate, 2-Oxoglutarate + Alanine in the mitochondrion. Ala transaminase (EC 2.6.1.2), encoded by ALAAT2 or AlaAT1. Closed in the default model.
- Pyruvate + Glutamate => alpha-Ketoglutarate, 2-Oxoglutarate + Alanine in the peroxisome. Ala transaminase (EC 2.6.1.2), encoded by GGT1 or AOAT2. Closed in the default model.

Subsystem: alanine synthesis